Pathway: Arabinogalactan biosynthesis - Mycobacterium - Paenarthrobacter sp. YJN-D
KEGG pathway payn00572
Organism: Paenarthrobacter sp. YJN-D (Prokaryotes > Bacteria > Actinomycetota > Paenarthrobacter)
Projected from a reference pathway through KEGG orthologs, so not all of it need apply to this organism.
Only part of this genome's gene assignments is listed here.
Class: Metabolism > Glycan biosynthesis and metabolism

Just like lipoarabinomannan (map00571), arabinogalactan (AG) is a major heteropolysaccharide found on the mycobacterium cell wall. AG consists of a linear galactan chain of galactofuranosyl (Galf) residues covalently connected to peptidoglycan (PG), with branches of three similar arabinan chains comprising arabinofuranosyl (Araf) residues. The non-reducing ends of arabinans are often covalently attached to the long fatty acids of mycolic acids. Thus, the covalently linked network of PG and mycolylated AG, termed the mycolyl-arabinogalactan-peptidoglycan (mAGP) complex, forms an exceptionally robust cell wall and provides a permeability barrier to antibiotics.

Galactofuranan biosynthesis, decaprenyl phosphate + UDP-GlcNAc (+ dTDP-Rha/UDP-Galf) => GL-5 (module M00888, partly present):
(1) Decaprenol phosphate + UDP-N-acetyl-D-glucosamine => GlcNAc-pyrophosphoryldecaprenol. UDP-N-acetyl-D-glucosamine + Decaprenol phosphate <=> UMP + GlcNAc-pyrophosphoryldecaprenol (R12075, EC 2.7.8.35). Catalysed by UDP-GlcNAc:undecaprenyl-phosphate/decaprenyl-phosphate GlcNAc-1-phosphate transferase: HMI60_12530.
(2) GlcNAc-pyrophosphoryldecaprenol + dTDP-L-rhamnose => Rhamnosyl-N-acetyl-glucosaminyl-decaprenyl diphosphate. Reaction R12077.
(3) Rhamnosyl-N-acetyl-glucosaminyl-decaprenyl diphosphate + UDP-alpha-D-galactofuranose => Glycolipid 3. UDP-alpha-D-galactofuranose + Rhamnosyl-N-acetyl-glucosaminyl-decaprenyl diphosphate <=> UDP + Glycolipid 3 (R12078, EC 2.4.1.287). Catalysed by rhamnopyranosyl-N-acetylglucosaminyl-diphospho-decaprenol beta-1,3/1,4-galactofuranosyltransferase: HMI60_12535.
(4) Glycolipid 3 => Glycolipid 4. UDP-alpha-D-galactofuranose + Glycolipid 3 <=> UDP + Glycolipid 4 (R12079, EC 2.4.1.287). Catalysed by rhamnopyranosyl-N-acetylglucosaminyl-diphospho-decaprenol beta-1,3/1,4-galactofuranosyltransferase: HMI60_12535.
(5) Glycolipid 4 => Glycolipid 5. UDP-alpha-D-galactofuranose + Glycolipid 4 <=> UDP + Glycolipid 5 (R12080, EC 2.4.1.288). Catalysed by galactofuranosylgalactofuranosylrhamnosyl-N-acetylglucosaminyl-diphospho-decaprenol beta-1,5/1,6-galactofuranosyltransferase: HMI60_12895.
